Salmonella enterica subsp. enterica serovar Typhimurium str. LT2 (cnapy-org/metabolic-pathway-maps): Lipopolysaccharide Biosynthesis Recycling
Organism: Salmonella enterica subsp. enterica serovar Typhimurium str. LT2
84 reactions and 47 genes.

1. Enterobacterial common antigen transferase (flippase, cytoplasm to periplasm) (ECAtpp)
   Undecaprenyl-diphospho N-acetylglucosamine-N-acetylmannosaminuronate-N-acetamido-4,6-dideoxy-D-galactose [cytosol] => Undecaprenyl-diphospho N-acetylglucosamine-N-acetylmannosaminuronate-N-acetamido-4,6-dideoxy-D-galactose [periplasm]
   Genes: wzxE

2. Enterobacterial common antigen polymerase (periplasm) (ECAP1pp)
   2 Undecaprenyl-diphospho N-acetylglucosamine-N-acetylmannosaminuronate-N-acetamido-4,6-dideoxy-D-galactose => (enterobacterial common antigen)x2 undecaprenyl-diphosphate + H+ + Undecaprenyl diphosphate  (periplasm)
   Genes: wecF and wzzE

3. Enterobacterial common antigen polymerase (periplasm) (ECAP2pp)
   (enterobacterial common antigen)x2 undecaprenyl-diphosphate + Undecaprenyl-diphospho N-acetylglucosamine-N-acetylmannosaminuronate-N-acetamido-4,6-dideoxy-D-galactose => (enterobacterial common antigen)x3 undecaprenyl-diphosphate + H+ + Undecaprenyl diphosphate  (periplasm)
   Genes: wecF and wzzE

4. Enterobacterial common antigen polymerase (periplasm) (ECAP3pp)
   (enterobacterial common antigen)x3 undecaprenyl-diphosphate + Undecaprenyl-diphospho N-acetylglucosamine-N-acetylmannosaminuronate-N-acetamido-4,6-dideoxy-D-galactose => (enterobacterial common antigen)x4 undecaprenyl-diphosphate + H+ + Undecaprenyl diphosphate  (periplasm)
   Genes: wecF and wzzE

5. Enterobacterial common antigen (x4) O-antigen ligase (periplasm) (ECA4OALpp)
   Core oligosaccharide lipid A + (enterobacterial common antigen)x4 undecaprenyl-diphosphate => (enterobacterial common antigen)x4 core oligosaccharide lipid A + H+ + Undecaprenyl diphosphate  (periplasm)
   Genes: rfaL

6. Enterobacterial common antigen (x4) core oligosaccharide lipid A transport (periplasm to extracellular) (ECA4COLIPAtex)
   (enterobacterial common antigen)x4 core oligosaccharide lipid A [periplasm] => (enterobacterial common antigen)x4 core oligosaccharide lipid A [extracellular space]

7. 3-deoxy -D-manno-octulosonic -acid 8-phosphate synthase (KDOPS), EC 2.5.1.55
   D-Arabinose 5-phosphate + H2O + Phosphoenolpyruvate => 3-Deoxy-D-manno-octulosonate 8-phosphate + Phosphate  (cytosol)
   Genes: kdsA

8. 3-deoxy-manno-octulosonate-8-phosphatase (KDOPP), EC 3.1.3.45
   H2O + 3-Deoxy-D-manno-octulosonate 8-phosphate => 3-Deoxy-D-manno-2-octulosonate + Phosphate  (cytosol)
   Genes: yrbI

9. 3-deoxy-manno-octulosonate cytidylyltransferase (KDOCT2), EC 2.7.7.38
   CTP + 3-Deoxy-D-manno-2-octulosonate => CMP-3-deoxy-D-manno-octulosonate + Diphosphate  (cytosol)
   Genes: kdsB

10. 3-deoxy-D-manno-octulosonic acid transferase (MOAT), EC 2.4.99.12
   CMP-3-deoxy-D-manno-octulosonate + 2,3,2'3'-Tetrakis(beta-hydroxymyristoyl)-D-glucosaminyl-1,6-beta-D-glucosamine 1,4'-bisphosphate => CMP + H+ + KDO-lipid IV(A)  (cytosol)
   Genes: kdtA

11. 3-deoxy-D-manno-octulosonic acid transferase (MOAT2), EC 2.4.99.13
   CMP-3-deoxy-D-manno-octulosonate + KDO-lipid IV(A) => CMP + H+ + KDO(2)-lipid IV(A)  (cytosol)
   Genes: kdtA

12. Endotoxin Synthesis (lauroyl transferase) (EDTXS1), EC 2.3.1.241
   Dodecanoyl-ACP (n-C12:0ACP) + KDO(2)-lipid IV(A) => Acyl carrier protein + KDO(2)-lipid IV(A) with laurate  (cytosol)
   Genes: htrB

13. UDP-N-acetylglucosamine acyltransferase (UAGAAT), EC 2.3.1.129
   (R)-3-Hydroxytetradecanoyl-[acyl-carrier protein] + UDP-N-acetyl-D-glucosamine <=> Acyl carrier protein + UDP-3-O-(3-hydroxytetradecanoyl)-N-acetylglucosamine  (cytosol)
   Genes: acpP and lpxA

14. UDP-3-O-acetylglucosamine deacetylase (UHGADA), EC 3.5.1.108
   H2O + UDP-3-O-(3-hydroxytetradecanoyl)-N-acetylglucosamine => Acetate + UDP-3-O-(3-hydroxytetradecanoyl)-D-glucosamine  (cytosol)
   Genes: lpxC

15. UDP-3-O-(3-hydroxymyristoyl)glucosamine acyltransferase (U23GAAT), EC 2.3.1.191
   (R)-3-Hydroxytetradecanoyl-[acyl-carrier protein] + UDP-3-O-(3-hydroxytetradecanoyl)-D-glucosamine => Acyl carrier protein + H+ + UDP-2,3-bis(3-hydroxytetradecanoyl)glucosamine  (cytosol)
   Genes: lpxD

16. Lipid A disaccaride synthase (LPADSS), EC 2.4.1.182
   2,3-Bis(3-hydroxytetradecanoyl)-beta-D-glucosaminyl 1-phosphate + UDP-2,3-bis(3-hydroxytetradecanoyl)glucosamine => H+ + Lipid A Disaccharide + UDP  (cytosol)
   Genes: lpxB

17. Tetraacyldisaccharide 4'kinase (TDSK), EC 2.7.1.130
   ATP + Lipid A Disaccharide => ADP + H+ + 2,3,2'3'-Tetrakis(beta-hydroxymyristoyl)-D-glucosaminyl-1,6-beta-D-glucosamine 1,4'-bisphosphate  (cytosol)
   Genes: lpxK

18. UDP-sugar hydrolase (USHD), EC 3.6.1.54
   H2O + UDP-2,3-bis(3-hydroxytetradecanoyl)glucosamine => 2 H+ + 2,3-Bis(3-hydroxytetradecanoyl)-beta-D-glucosaminyl 1-phosphate + UMP  (cytosol)
   Genes: lpxH

19. Endotoxin Synthesis (myristoyl transferase) (EDTXS2), EC 2.3.1.243
   KDO(2)-lipid IV(A) with laurate + Myristoyl-ACP (n-C14:0ACP) => Acyl carrier protein + KDO(2)-lipid (A)  (cytosol)
   Genes: msbB

20. Heptosyltransferase I (LPS core synthesis) (HEPT1), EC 2.4
   ADP-L-glycero-D-manno-heptose + KDO(2)-lipid (A) => ADP + H+ + Heptosyl-kdo2-lipidA  (cytosol)
   Genes: rfaC

21. Heptosyltransferase II (LPS core synthesis) (HEPT2), EC 2
   ADP-L-glycero-D-manno-heptose + Heptosyl-kdo2-lipidA => ADP + H+ + Heptosyl-heptosyl-kdo2-lipidA  (cytosol)
   Genes: rfaF

22. LPS heptose kinase I (LPS core synthesis) (HEPK1)
   ATP + Heptosyl-heptosyl-kdo2-lipidA => ADP + H+ + Phospho-heptosyl-heptosyl-kdo2-lipidA  (cytosol)
   Genes: rfaP

23. Heptosyltransferase III (LPS core synthesis) (HEPT3)
   ADP-L-glycero-D-manno-heptose + Phospho-heptosyl-heptosyl-kdo2-lipidA => ADP + H+ + Heptosyl-phospho-heptosyl-heptosyl-kdo2-lipidA  (cytosol)
   Genes: rfaQ

24. LPS heptose kinase II (LPS core synthesis) (HEPK2)
   ATP + Heptosyl-phospho-heptosyl-heptosyl-kdo2-lipidA => ADP + H+ + Phospho-heptosyl-phospho-heptosyl-heptosyl-kdo2-lipidA  (cytosol)
   Genes: rfaY

25. 3-deoxy-D-manno-octulosonic acid transferase III (LPS core biosynthesis) (MOAT3C)
   CMP-3-deoxy-D-manno-octulosonate + Phospho-heptosyl-phospho-heptosyl-heptosyl-kdo2-lipidA => CMP + H+ + Kdo-phospho-heptosyl-phospho-heptosyl-heptosyl-kdo2-lipidA  (cytosol)
   Genes: rfaZ

26. Rhamnosyltransferase I (LPS core biosynthesis) (RHAT1)
   DTDP-L-rhamnose + Kdo-phospho-heptosyl-phospho-heptosyl-heptosyl-kdo2-lipidA => DTDP + H+ + Inner core oligosaccharide lipid A (E coli)  (cytosol)
   Genes: yibR

27. Glucosyltransferase I (LPS core synthesis) (GLCTR1)
   Inner core oligosaccharide lipid A (E coli) + UDPglucose => Glucosyl-inner core oligosaccharide lipid A + H+ + UDP  (cytosol)
   Genes: rfaG

28. Galactosyltransferase I (LPS core synthesis) (GALT1)
   Glucosyl-inner core oligosaccharide lipid A + UDPglucose => Galactosyl-glucosyl-inner core oligosaccharide lipid A + H+ + UDP  (cytosol)
   Genes: rfaB

29. Glucosyltransferase II (LPS core synthesis) (GLCTR2)
   Galactosyl-glucosyl-inner core oligosaccharide lipid A + UDPglucose => Glucosyl-galactosyl-glucosyl-inner core oligosaccharide lipid A + H+ + UDP  (cytosol)
   Genes: rfaI

30. Glucosyltransferase III (LPS core synthesis) (GLCTR3)
   Glucosyl-galactosyl-glucosyl-inner core oligosaccharide lipid A + UDPglucose => Glucosyl-glucosyl-galactosyl-glucosyl-inner core oligosaccharide lipid A + H+ + UDP  (cytosol)
   Genes: rfaJ

31. Heptosyltransferase IV (LPS core synthesis) (HEPT4), EC 2.4.1.56
   ADP-L-glycero-D-manno-heptose + Glucosyl-glucosyl-galactosyl-glucosyl-inner core oligosaccharide lipid A => ADP + Core oligosaccharide lipid A + H+  (cytosol)
   Genes: rfaK

32. Core oligosaccharide lipid A transport via ABC system (periplasm) (COLIPAabcpp)
   ATP [cytosol] + Core oligosaccharide lipid A [cytosol] + H2O [cytosol] => ADP [cytosol] + Core oligosaccharide lipid A [periplasm] + H+ [cytosol] + Phosphate [cytosol]
   Genes: msbA

33. Core oligosaccharide lipid A transport via vector (periplasm to extracellular) (COLIPAtex)
   Core oligosaccharide lipid A [periplasm] => Core oligosaccharide lipid A [extracellular space]

34. Core oligosaccharide lipid A:hexadecanoate transferase (n-C16:0) (extracellular membrane) (LIPAHT2ex)
   Core oligosaccharide lipid A + H+ + Hexadecanoate (n-C16:0) => H2O + Hepta-acylated core oligosaccharide lipid A (E. coli)  (extracellular space)
   Genes: pagP

35. 4-amino-4-deoxy-L-arabinotransferase (LPS lipid A modification, periplasmic face of membrane)) (LA4NTpp)
   Core oligosaccharide lipid A + Undecaprenyl phosphate-4-amino-4-deoxy-L-arabinose => 4-Amino-4-deoxy-L-arabinose modified core oligosaccharide lipid A + Undecaprenyl phosphate  (periplasm)
   Genes: pqaB

36. Arabinose modified core oligosaccharide lipid A transport via vector (periplasm to extracellular) (ACOLIPAtex)
   4-Amino-4-deoxy-L-arabinose modified core oligosaccharide lipid A [periplasm] => 4-Amino-4-deoxy-L-arabinose modified core oligosaccharide lipid A [extracellular space]

37. Undecaprenyl phosphate transport (cytoplasm to periplasm) (UDCPPtppi)
   Undecaprenyl phosphate [periplasm] => Undecaprenyl phosphate [cytosol]

38. Undecaprenyl phosphate-L-Ara4FN transferase (UPLA4FNT)
   Undecaprenyl phosphate + Uridine 5''-diphospho-{beta}-4-deoxy-4-formamido-L-arabinose => Undecaprenyl phosphate-4-amino-4-formyl-L-arabinose + UDP  (cytosol)
   Genes: pmrF

39. Undecaprenyl phosphate-L-Ara4FN formylase (UPLA4FNF)
   H2O + Undecaprenyl phosphate-4-amino-4-formyl-L-arabinose => Formate + Undecaprenyl phosphate-4-amino-4-deoxy-L-arabinose  (cytosol)

40. Transport (cytoplasm to periplasm) (ULA4Ntppi)
   Undecaprenyl phosphate-4-amino-4-deoxy-L-arabinose [cytosol] => Undecaprenyl phosphate-4-amino-4-deoxy-L-arabinose [periplasm]

41. Galactosyltransferase LPS O antigen biosynthesis (OGLT)
   Undecaprenyl phosphate + UDPgalactose => Undecaprenyl-diphosphate-galactose + UMP  (cytosol)
   Genes: rfbP

42. Rhamnosyl transferase LPS O antigen biosynthesis (ORLT)
   DTDP-L-rhamnose + Undecaprenyl-diphosphate-galactose => DTDP + H+ + Undecaprenyl-diphosphate-galactose-rhamnose  (cytosol)
   Genes: rfbN

43. Mannosyl transferase LPS O antigen biosynthesis (OMLT)
   GDP-D-mannose + Undecaprenyl-diphosphate-galactose-rhamnose => GDP + H+ + Undecaprenyl-diphosphate-galactose-rhamnose-mannose  (cytosol)
   Genes: rfbU

44. Abequosyl transferase LPS O antigen biosynthesis (OALT)
   CDP-abequose + Undecaprenyl-diphosphate-galactose-rhamnose-mannose => CDP + H+ + Undecaprenyl-diphosphate-galactose-rhamnose-mannose-abequose  (cytosol)
   Genes: rfbV

45. Undecaprenyl diphosphate galactose rhamnose mannose abequose flippase cytoplasm to periplasm (udcdpgalrmnmanabetpp)
   Undecaprenyl-diphosphate-galactose-rhamnose-mannose-abequose [cytosol] => Undecaprenyl-diphosphate-galactose-rhamnose-mannose-abequose [periplasm]
   Genes: rfbX

46. O antigen polymerase 1 periplasm (OAP1pp)
   2 Undecaprenyl-diphosphate-galactose-rhamnose-mannose-abequose => H+ + Undecaprenyl-diphosphate-O-antigene-2x + Undecaprenyl diphosphate  (periplasm)
   Genes: rfc

47. O antigen polymerase 2 periplasm (OAP2pp)
   Undecaprenyl-diphosphate-O-antigene-2x + Undecaprenyl-diphosphate-galactose-rhamnose-mannose-abequose => H+ + Undecaprenyl-diphosphate-O-antigene-3x + Undecaprenyl diphosphate  (periplasm)
   Genes: rfc

48. O antigen polymerase 3 periplasm (OAP3pp)
   Undecaprenyl-diphosphate-O-antigene-3x + Undecaprenyl-diphosphate-galactose-rhamnose-mannose-abequose => H+ + Undecaprenyl-diphosphate-O-antigene-4x + Undecaprenyl diphosphate  (periplasm)
   Genes: rfc

49. O antigen polymerase 4 periplasm (OAP4pp)
   Undecaprenyl-diphosphate-O-antigene-4x + Undecaprenyl-diphosphate-galactose-rhamnose-mannose-abequose => H+ + Undecaprenyl-diphosphate-O-antigene-5x + Undecaprenyl diphosphate  (periplasm)
   Genes: rfc

50. O antigen polymerase 5 periplasm (OAP5pp)
   Undecaprenyl-diphosphate-O-antigene-5x + Undecaprenyl-diphosphate-galactose-rhamnose-mannose-abequose => H+ + Undecaprenyl-diphosphate-O-antigene-6x + Undecaprenyl diphosphate  (periplasm)
   Genes: rfc

51. O antigen polymerase 6 periplasm (OAP6pp)
   Undecaprenyl-diphosphate-O-antigene-6x + Undecaprenyl-diphosphate-galactose-rhamnose-mannose-abequose => H+ + Undecaprenyl-diphosphate-O-antigene-7x + Undecaprenyl diphosphate  (periplasm)
   Genes: rfc

52. O antigen polymerase 7 periplasm (OAP7pp)
   Undecaprenyl-diphosphate-O-antigene-7x + Undecaprenyl-diphosphate-galactose-rhamnose-mannose-abequose => H+ + Undecaprenyl-diphosphate-O-antigene-8x + Undecaprenyl diphosphate  (periplasm)
   Genes: rfc

53. O antigen polymerase 8 periplasm (OAP8pp)
   Undecaprenyl-diphosphate-O-antigene-8x + Undecaprenyl-diphosphate-galactose-rhamnose-mannose-abequose => H+ + Undecaprenyl-diphosphate-O-antigene-9x + Undecaprenyl diphosphate  (periplasm)
   Genes: rfc

54. O antigen polymerase 9 periplasm (OAP9pp)
   Undecaprenyl-diphosphate-O-antigene-9x + Undecaprenyl-diphosphate-galactose-rhamnose-mannose-abequose => H+ + Undecaprenyl-diphosphate-O-antigene-10x + Undecaprenyl diphosphate  (periplasm)
   Genes: rfc

55. O antigen polymerase 10 periplasm (OAP10pp)
   Undecaprenyl-diphosphate-O-antigene-10x + Undecaprenyl-diphosphate-galactose-rhamnose-mannose-abequose => H+ + Undecaprenyl-diphosphate-O-antigene-11x + Undecaprenyl diphosphate  (periplasm)
   Genes: rfc

56. O antigen polymerase 11 periplasm (OAP11pp)
   Undecaprenyl-diphosphate-O-antigene-11x + Undecaprenyl-diphosphate-galactose-rhamnose-mannose-abequose => H+ + Undecaprenyl-diphosphate-O-antigene-12x + Undecaprenyl diphosphate  (periplasm)
   Genes: rfc

57. O antigen polymerase 12 periplasm (OAP12pp)
   Undecaprenyl-diphosphate-O-antigene-12x + Undecaprenyl-diphosphate-galactose-rhamnose-mannose-abequose => H+ + Undecaprenyl-diphosphate-O-antigene-13x + Undecaprenyl diphosphate  (periplasm)
   Genes: rfc

58. O antigen polymerase 13 periplasm (OAP13pp)
   Undecaprenyl-diphosphate-O-antigene-13x + Undecaprenyl-diphosphate-galactose-rhamnose-mannose-abequose => H+ + Undecaprenyl-diphosphate-O-antigene-14x + Undecaprenyl diphosphate  (periplasm)
   Genes: rfc

59. O antigen polymerase 14 periplasm (OAP14pp)
   Undecaprenyl-diphosphate-O-antigene-14x + Undecaprenyl-diphosphate-galactose-rhamnose-mannose-abequose => H+ + Undecaprenyl-diphosphate-O-antigene-15x + Undecaprenyl diphosphate  (periplasm)
   Genes: rfc

60. O antigen polymerase 15 periplasm (OAP15pp)
   Undecaprenyl-diphosphate-O-antigene-15x + Undecaprenyl-diphosphate-galactose-rhamnose-mannose-abequose => H+ + Undecaprenyl-diphosphate-O-antigene-16x + Undecaprenyl diphosphate  (periplasm)
   Genes: rfc

61. O antigen polymerase 16 periplasm (OAP16pp)
   Undecaprenyl-diphosphate-O-antigene-16x + Undecaprenyl-diphosphate-galactose-rhamnose-mannose-abequose => H+ + Undecaprenyl-diphosphate-O-antigene-17x + Undecaprenyl diphosphate  (periplasm)
   Genes: rfc

62. O antigen polymerase 17 periplasm (OAP17pp)
   Undecaprenyl-diphosphate-O-antigene-17x + Undecaprenyl-diphosphate-galactose-rhamnose-mannose-abequose => H+ + Undecaprenyl-diphosphate-O-antigene-18x + Undecaprenyl diphosphate  (periplasm)
   Genes: rfc

63. O antigen polymerase 18 periplasm (OAP18pp)
   Undecaprenyl-diphosphate-O-antigene-18x + Undecaprenyl-diphosphate-galactose-rhamnose-mannose-abequose => H+ + Undecaprenyl-diphosphate-O-antigene-19x + Undecaprenyl diphosphate  (periplasm)
   Genes: rfc

64. O antigen polymerase 19 periplasm (OAP19pp)
   Undecaprenyl-diphosphate-O-antigene-19x + Undecaprenyl-diphosphate-galactose-rhamnose-mannose-abequose => H+ + Undecaprenyl-diphosphate-O-antigene-20x + Undecaprenyl diphosphate  (periplasm)
   Genes: rfc

65. O antigen x20 ligase periplasm (udcdp20OagLpp)
   Core oligosaccharide lipid A + Undecaprenyl-diphosphate-O-antigene-20x => O-antigen-x20-core-oligosaccharide-lipid-A + H+ + Undecaprenyl diphosphate  (periplasm)
   Genes: rfaL

66. O antigen x20 core oligosaccharide lipid A transport periplasm to extracellular (colipa20Oagtex)
   O-antigen-x20-core-oligosaccharide-lipid-A [periplasm] => O-antigen-x20-core-oligosaccharide-lipid-A [extracellular space]

67. Lipid A transport via ABC system (periplasm) (LIPAabcpp)
   ATP [cytosol] + H2O [cytosol] + KDO(2)-lipid (A) [cytosol] => ADP [cytosol] + H+ [cytosol] + KDO(2)-lipid (A) [periplasm] + Phosphate [cytosol]
   Genes: msbA

68. Lipid A transport via vector (periplasm to extracellular) (LIPAtex)
   KDO(2)-lipid (A) [periplasm] => KDO(2)-lipid (A) [extracellular space]

69. Lipid A:hexadecanoate transferase (n-C16:0) (extracellular membrane) (LIPAHTex)
   H+ + Hexadecanoate (n-C16:0) + KDO(2)-lipid (A) => H2O + Hepta-acylated KDO(2)-lipid (A)  (extracellular space)
   Genes: pagP

70. Phosphoethanolamine transferase (c-C16:1) (PETNT161pp)
   KDO(2)-lipid (A) + Phosphatidylethanolamine (dihexadec-9enoyl, n-C16:1) => 1,2-Diacyl-sn-glycerol (dihexadec-9-enoyl, n-C16:1) + Phosphoethanolamine KDO(2)-lipid (A)  (periplasm)
   Genes: yhjW

71. Phosphoethanolamine lipid A transport via vector (periplasm to extracellular) (ENLIPAtex)
   Phosphoethanolamine KDO(2)-lipid (A) [periplasm] => Phosphoethanolamine KDO(2)-lipid (A) [extracellular space]

72. Phosphoethanolamine transferase (c-C16:1) (PETNT181pp)
   KDO(2)-lipid (A) + Phosphatidylethanolamine (dioctadec-11-enoyl, n-C18:1) => 1,2-Diacyl-sn-glycerol (dioctadec-11-enoyl, n-C18:1) + Phosphoethanolamine KDO(2)-lipid (A)  (periplasm)
   Genes: yhjW

73. Endotoxin Synthesis (palmitoleoyl ACP) (EDTXS3)
   Cis-hexadec-9-enoyl-[acyl-carrier protein] (n-C16:1) + KDO(2)-lipid IV(A) => Acyl carrier protein + KDO(2)-lipid IV(A) with palmitoleoyl  (cytosol)
   Genes: ddg

74. Endotoxin Synthesis (myristoyl transferase) (EDTXS4)
   KDO(2)-lipid IV(A) with palmitoleoyl + Myristoyl-ACP (n-C14:0ACP) => Acyl carrier protein + Cold adapted KDO(2)-lipid (A)  (cytosol)
   Genes: msbB

75. Lipid (cold) A transport via ABC system (periplasm) (LIPACabcpp)
   ATP [cytosol] + H2O [cytosol] + Cold adapted KDO(2)-lipid (A) [cytosol] => ADP [cytosol] + H+ [cytosol] + Cold adapted KDO(2)-lipid (A) [periplasm] + Phosphate [cytosol]
   Genes: msbA

76. Cold lipid A transport via vector (periplasm to extracellular) (CLIPAtex)
   Cold adapted KDO(2)-lipid (A) [periplasm] => Cold adapted KDO(2)-lipid (A) [extracellular space]

77. Sedoheptulose 7-phosphate isomerase (S7PI), EC 5.3.1.28
   Sedoheptulose 7-phosphate => D-Glycero-D-manno-heptose 7-phosphate  (cytosol)
   Genes: ghmA

78. D-glycero-D-manno-heptose 7-phosphate kinase (GMHEPK)
   ATP + D-Glycero-D-manno-heptose 7-phosphate => ADP + D-Glycero-D-manno-heptose 1,7-bisphosphate + H+  (cytosol)
   Genes: rfaE

79. D-glycero-D-manno-heptose 1,7-bisphosphate phosphatase (GMHEPPA)
   D-Glycero-D-manno-heptose 1,7-bisphosphate + H2O => D-Glycero-D-manno-heptose 1-phosphate + Phosphate  (cytosol)
   Genes: yaeD

80. D-glycero-D-manno-hepose 1-phosphate adenyltransferase (GMHEPAT), EC 2.7.7.70
   ATP + D-Glycero-D-manno-heptose 1-phosphate + H+ => ADP-D-glycero-D-manno-heptose + Diphosphate  (cytosol)
   Genes: rfaE

81. ADP-D-glycero-D-manno-heptose epimerase (AGMHE), EC 5.1.3.20
   ADP-D-glycero-D-manno-heptose => ADP-L-glycero-D-manno-heptose  (cytosol)
   Genes: rfaD

82. UDP-glucuronate C-4'' decarboxylase (UDPGDC), EC 1.1.1.305
   Nicotinamide adenine dinucleotide + UDP-D-glucuronate => CO2 + Nicotinamide adenine dinucleotide - reduced + UDP-4-keto-pyranose  (cytosol)
   Genes: yfbG

83. UDP-4''-ketopentose:UDP-4-amino-4-deoxy-L-arabinose aminotransferase (UDPKAAT), EC 2.6.1.87
   L-Glutamate + UDP-4-keto-pyranose <=> 2-Oxoglutarate + Uridine 5''-diphospho-{beta}-4-deoxy-4-amino-L-arabinose  (cytosol)
   Genes: yfbE

84. UDP-L-Ara4N formyltransferase (ULA4NFT), EC 2.1.2.13
   10-Formyltetrahydrofolate + Uridine 5''-diphospho-{beta}-4-deoxy-4-amino-L-arabinose => H+ + 5,6,7,8-Tetrahydrofolate + Uridine 5''-diphospho-{beta}-4-deoxy-4-formamido-L-arabinose  (cytosol)
   Genes: yfbG

Genes: rfaD, msbA, rfaL, wecF, wzzE, wzxE, htrB, msbB, ddg, rfaB, rfaG, rfaI, rfaJ, rfaE, yaeD, rfaP, rfaY, rfaC, rfaF, rfaQ, rfaK, kdsB, yrbI, kdsA, pqaB, lpxB, kdtA, rfaZ, yhjW, yibR, ghmA, lpxK, lpxD, acpP, lpxA, yfbG, yfbE, lpxC, pmrF, lpxH, rfbX, rfbP, rfbN, rfbU, rfbV, rfc, pagP